699037.5.PATRIC.KEGGprot.bhi (csbl/cdifficile_diet_interactions): Glycerophospholipid metabolism
Organism: an organism or community that the file does not name
14 reactions and 21 genes.
The model file names no subsystems; reactions are grouped by the subsystem or pathway that their identifiers have in BiGG, VMH, KEGG or MetaCyc, so a group may be only a fragment of its pathway.
Identifiers like lbj:LBJ_1632 are KEGG genes, often of other species, which seem to stand in for this genome's matching genes.

1. Phsophatidyl-L-serine carboxy-lyase, EC 4.1.1.65
   ps_BS + H+ ⇌ CO2 + Phosphatidylethanolamine  (cytosol)
   Genes: lbj:LBJ_1632 or lbl:LBL_1850

2. Phosphatidylethanolamine phosphatidohydrolase, EC 3.1.4.4
   H2O + Phosphatidylethanolamine ⇌ H+ + Aminoethanol + 1,2-diacyl-sn-glycerol 3-phosphate  (cytosol)
   Genes: dex:HWD60_04795

3. Ethanolamine Ammonia-Lyase (Acetaldehyde-Forming), EC 4.3.1.7
   Aminoethanol → NH3 + Acetaldehyde  (cytosol)
   Genes: cdc:CD196_1787 or cdf:CD630_19140 or cdf:CD630_19130

4. CTP:phosphatidate cytidyltransferase, EC 2.7.7.41
   CTP + 1,2-diacyl-sn-glycerol 3-phosphate ⇌ PPi + CDP-diacylglycerol  (cytosol)
   Genes: cdf:CD630_21350

5. CDPdiacylglycerol:sn-glycerol-3-phosphate 3-phosphatidyltransferase, EC 2.7.8.5
   Glycerol-3-phosphate + CDP-diacylglycerol ⇌ CMP + Phosphatidylglycerophosphate + H+  (cytosol)
   Genes: hru:Halru_2656 or cdf:CD630_13270

6. Phosphatidylglycerophosphate phosphohydrolase, EC 3.1.3.27
   H2O + Phosphatidylglycerophosphate ⇌ Phosphate + Phosphatidylglycerol  (cytosol)
   Genes: pib:BBD41_25135

7. cardiolipin synthase, EC 2.7.8.-
   2 Phosphatidylglycerol ⇌ Cardiolipin + Glycerol  (cytosol)
   Genes: cdf:CD630_34040 or xph:XppCFBP6546_13635 or caba:SBC2_45820 or anr:Ana3638_18280 or cdc:CD196_0205

8. Cdp-Diacylglycerol:Phosphatidylglycerol 3-Phosphatidyltransferase, EC 2.7.8.-
   CDP-diacylglycerol + Phosphatidylglycerol ⇌ Cardiolipin + CMP + H+  (cytosol)
   Genes: cdc:CD196_0441

9. Phosphatidylcholine phosphatidohydrolase, EC 3.1.4.4
   Lecithin + H2O ⇌ Choline + H+ + 1,2-diacyl-sn-glycerol 3-phosphate  (cytosol)
   Genes: dex:HWD60_04795

10. Glycerophosphodiester phosphodiesterase (Glycerophosphoethanolamine), EC 3.1.4.2, 3.1.4.46
   Glycerophosphoethanolamine + H2O → H+ + Glycerol-3-phosphate + Aminoethanol  (cytosol)
   Genes: mana:MAMMFC1_04217 or bcf:bcf_13095 or cdf:CD630_14020 or cdf:CD630_16660

11. 1.1.1.8-RXN, EC 1.1.1.94
   NAD + Glycerol-3-phosphate ⇌ Glycerone-phosphate + NADH + H+  (cytosol)
   Genes: pdc:CDIF630_02884

12. Glycerol-3-Phosphate Dehydrogenase (Nad(P)+)-(Nadp), EC 1.1.1.94
   NADP + Glycerol-3-phosphate ⇌ NADPH + H+ + Glycerone-phosphate  (cytosol)
   Genes: pdc:CDIF630_02884

13. CTP:sn-glycerol-3-phosphate cytidylyltransferase, EC 2.7.7.39
   CTP + Glycerol-3-phosphate ⇌ PPi + CDPglycerol  (cytosol)

14. Sn-Glycero-3-Phosphocholine Glycerophosphohydrolase, EC 3.1.4.2, 3.1.4.46
   Glycerophosphocholine + H2O → H+ + Glycerol-3-phosphate + Choline  (cytosol)
   Genes: mana:MAMMFC1_04217 or bcf:bcf_13095 or cdf:CD630_14020 or cdf:CD630_16660

Genes: lbj:LBJ_1632, lbl:LBL_1850, hru:Halru_2656, cdf:CD630_13270, pdc:CDIF630_02884, cdf:CD630_21350, cdf:CD630_34040, xph:XppCFBP6546_13635, caba:SBC2_45820, anr:Ana3638_18280, cdc:CD196_0205, dex:HWD60_04795, cdc:CD196_1787, cdf:CD630_19140, cdf:CD630_19130, mana:MAMMFC1_04217, bcf:bcf_13095, cdf:CD630_14020, cdf:CD630_16660, pib:BBD41_25135, cdc:CD196_0441